One subsystem of Generic genome-scale metabolic model of Homo sapiens (WalhoutLab/eFPA), a genome-scale metabolic model of Homo sapiens: 4197 reactions and 608 genes (part 8 of 19).

- methionine [cytosol] + Na+ [extracellular] + valine [extracellular] → methionine [extracellular] + Na+ [cytosol] + valine [cytosol]. HMR_5771, encoded by SLC7A6. PMID 14770309, 14770310.
- methionine [extracellular] + Na+ [extracellular] + valine [cytosol] → methionine [cytosol] + Na+ [cytosol] + valine [extracellular]. HMR_5658, encoded by SLC7A6 or SLC7A5. PMID 14770309, 14770310.
- methionine [cytosol] + Na+ [extracellular] + threonine [extracellular] → methionine [extracellular] + Na+ [cytosol] + threonine [cytosol]. HMR_5786, encoded by SLC7A6. PMID 14770309, 14770310.
- methionine [extracellular] + Na+ [extracellular] + threonine [cytosol] → methionine [cytosol] + Na+ [cytosol] + threonine [extracellular]. HMR_5659, encoded by SLC7A6 or SLC7A5. PMID 14770309, 14770310.
- methionine [cytosol] → methionine [mitochondria]. HMR_5112, no gene assigned. PMID 911815, 12930836, 16288981.
- threonine [extracellular] → threonine [cytosol]. HMR_5091, encoded by (SLC7A8 and SLC3A2) or SLC7A2 or SLC7A5 or SLC36A1 or SLC7A10 or SLC7A1 or SLC43A1 or SLC7A7 or SLC7A3 or SLC43A2. PMID 12930836, 16288981, 911815, 10049700, 10574970, 11389679, 11557028, 11564694, 12824232, 14574404.
- serine [cytosol] + threonine [extracellular] ⇌ serine [extracellular] + threonine [cytosol]. HMR_5509, encoded by SLC7A5. PMID 14770309, 14770310.
- serine [extracellular] → serine [cytosol]. HMR_5079, encoded by (SLC7A8 and SLC3A2) or SLC7A2 or SLC7A5 or SLC36A1 or SLC7A10 or SLC7A1 or SLC43A1 or SLC7A7 or SLC7A3 or SLC43A2. PMID 12930836, 16288981, 911815, 10049700, 10574970, 11389679, 11557028, 11564694, 12824232, 14574404.
- serine [cytosol] + tryptophan [extracellular] ⇌ serine [extracellular] + tryptophan [cytosol]. HMR_5501, encoded by SLC7A5. PMID 14770309, 14770310.
- serine [cytosol] + tyrosine [extracellular] ⇌ serine [extracellular] + tyrosine [cytosol]. HMR_5503, encoded by SLC7A5. PMID 14770309, 14770310.
- serine [cytosol] + valine [extracellular] ⇌ serine [extracellular] + valine [cytosol]. HMR_5508, encoded by SLC7A5. PMID 14770309, 14770310.
- Na+ [extracellular] + serine [extracellular] + tryptophan [cytosol] → Na+ [cytosol] + serine [cytosol] + tryptophan [extracellular]. HMR_5636, encoded by SLC7A6 or SLC7A5. PMID 14770309, 14770310.
- Na+ [extracellular] + serine [cytosol] + tryptophan [extracellular] → Na+ [cytosol] + serine [extracellular] + tryptophan [cytosol]. HMR_5665, encoded by SLC7A6 or SLC7A5. PMID 14770309, 14770310.
- Na+ [extracellular] + serine [extracellular] + tyrosine [cytosol] → Na+ [cytosol] + serine [cytosol] + tyrosine [extracellular]. HMR_5638, encoded by SLC7A6 or SLC7A5. PMID 14770309, 14770310.
- Na+ [extracellular] + serine [cytosol] + tyrosine [extracellular] → Na+ [cytosol] + serine [extracellular] + tyrosine [cytosol]. HMR_5695, encoded by SLC7A6. PMID 14770309, 14770310.
- Na+ [extracellular] + serine [extracellular] + valine [cytosol] → Na+ [cytosol] + serine [cytosol] + valine [extracellular]. HMR_5643, encoded by SLC7A6 or SLC7A5. PMID 14770309, 14770310.
- Na+ [extracellular] + serine [cytosol] + valine [extracellular] → Na+ [cytosol] + serine [extracellular] + valine [cytosol]. HMR_5770, encoded by SLC7A6. PMID 14770309, 14770310.
- Na+ [extracellular] + serine [extracellular] + threonine [cytosol] → Na+ [cytosol] + serine [cytosol] + threonine [extracellular]. HMR_5644, encoded by SLC7A6 or SLC1A5 or SLC1A4. PMID 14770309, 14770310.
- Na+ [extracellular] + serine [cytosol] + threonine [extracellular] → Na+ [cytosol] + serine [extracellular] + threonine [cytosol]. HMR_5785, encoded by SLC7A6 or SLC1A5 or SLC1A4. PMID 14770309, 14770310.
- H+ [extracellular] + serine [extracellular] → H+ [cytosol] + serine [cytosol]. HMR_6374, encoded by SLC36A1 or SLC36A4 or SLC36A3 or SLC36A2. PMID 12748860.
- cystine [extracellular] + serine [cytosol] → cystine [cytosol] + serine [extracellular]. HMR_8687, encoded by SLC7A9 and SLC7A6 and SLC3A1.
- Na+ [extracellular] + serine [extracellular] → Na+ [cytosol] + serine [cytosol]. HMR_6375, encoded by SLC6A15 or SLC38A1 or SLC38A2 or SLC38A4 or SLC6A19 or SLC6A14. PMID 12845534, 10823827, 11452978, 15632147.
- serine [cytosol] → serine [mitochondria]. HMR_5114, encoded by SFXN1 or SFXN3. PMID 30442778.
- serine [cytosol] ⇌ serine [peroxisome]. HMR_4468, no gene assigned.
- H+ [cytosol] + Na+ [extracellular] + serine [extracellular] → H+ [extracellular] + Na+ [cytosol] + serine [cytosol]. HMR_6381, encoded by SLC38A5 or SLC38A1 or SLC38A2 or SLC38A4 or SLC6A14. PMID 12845534.
- H+ [cytosol] + 2 Na+ [extracellular] + serine [extracellular] → H+ [extracellular] + 2 Na+ [cytosol] + serine [cytosol]. HMR_8735, encoded by SLC38A5.
- chloride [extracellular] + 2 Na+ [extracellular] + serine [extracellular] → chloride [cytosol] + 2 Na+ [cytosol] + serine [cytosol]. HMR_9600, encoded by SLC6A9 or SLC6A14.
- chloride [extracellular] + Na+ [extracellular] + serine [extracellular] → chloride [cytosol] + Na+ [cytosol] + serine [cytosol]. Serine Transport by B0At3, encoded by CLTRN and SLC6A18.
- threonine [cytosol] + tryptophan [extracellular] ⇌ threonine [extracellular] + tryptophan [cytosol]. HMR_5530, encoded by SLC7A5 or ABCA1. PMID 14770309, 14770310.
- Na+ [extracellular] + threonine [extracellular] → Na+ [cytosol] + threonine [cytosol]. HMR_5326, encoded by SLC6A15 or SLC38A1 or SLC38A2 or SLC38A4 or SLC6A14. PMID 12845534, 10823827, 11452978, 15632147.
- threonine [cytosol] + tyrosine [extracellular] ⇌ threonine [extracellular] + tyrosine [cytosol]. HMR_5547, encoded by SLC7A5 or SLC4A5. PMID 14770309, 14770310.
- threonine [cytosol] + valine [extracellular] ⇌ threonine [extracellular] + valine [cytosol]. HMR_5572, encoded by SLC7A5. PMID 14770309, 14770310.
- Na+ [extracellular] + threonine [extracellular] + tryptophan [cytosol] → Na+ [cytosol] + threonine [cytosol] + tryptophan [extracellular]. HMR_5787, encoded by SLC7A6. PMID 14770309, 14770310.
- Na+ [extracellular] + threonine [cytosol] + tryptophan [extracellular] → Na+ [cytosol] + threonine [extracellular] + tryptophan [cytosol]. HMR_5674, encoded by SLC7A6 or SLC7A5. PMID 14770309, 14770310.
- Na+ [extracellular] + threonine [extracellular] + tyrosine [cytosol] → Na+ [cytosol] + threonine [cytosol] + tyrosine [extracellular]. HMR_5789, encoded by SLC7A6. PMID 14770309, 14770310.
- Na+ [extracellular] + threonine [cytosol] + tyrosine [extracellular] → Na+ [cytosol] + threonine [extracellular] + tyrosine [cytosol]. HMR_5704, encoded by SLC7A6. PMID 14770309, 14770310.
- Na+ [extracellular] + proline [cytosol] + threonine [extracellular] → Na+ [cytosol] + proline [extracellular] + threonine [cytosol]. HMR_5792, encoded by SLC7A6. PMID 14770309, 14770310.
- Na+ [extracellular] + proline [extracellular] + tryptophan [cytosol] → Na+ [cytosol] + proline [cytosol] + tryptophan [extracellular]. HMR_5742, encoded by SLC7A6. PMID 14770309, 14770310.
- Na+ [extracellular] + proline [cytosol] + tryptophan [extracellular] → Na+ [cytosol] + proline [extracellular] + tryptophan [cytosol]. HMR_5671, encoded by SLC7A6 or SLC7A5. PMID 14770309, 14770310.
- Na+ [extracellular] + proline [extracellular] + tyrosine [cytosol] → Na+ [cytosol] + proline [cytosol] + tyrosine [extracellular]. HMR_5744, encoded by SLC7A6. PMID 14770309, 14770310.
- Na+ [extracellular] + proline [cytosol] + tyrosine [extracellular] → Na+ [cytosol] + proline [extracellular] + tyrosine [cytosol]. HMR_5701, encoded by SLC7A6. PMID 14770309, 14770310.
- Na+ [extracellular] + proline [extracellular] + valine [cytosol] → Na+ [cytosol] + proline [cytosol] + valine [extracellular]. HMR_5748, encoded by SLC7A6. PMID 14770309, 14770310.
- Na+ [extracellular] + proline [cytosol] + valine [extracellular] → Na+ [cytosol] + proline [extracellular] + valine [cytosol]. HMR_5777, encoded by SLC7A6. PMID 14770309, 14770310.
- Na+ [extracellular] + proline [extracellular] + threonine [cytosol] → Na+ [cytosol] + proline [cytosol] + threonine [extracellular]. HMR_5749, encoded by SLC7A6. PMID 14770309, 14770310.
- glutamate [mitochondria] + proline [cytosol] → glutamate [cytosol] + proline [mitochondria]. HMR_4963, no gene assigned. PMID 11004451, 8898903.
- cystine [extracellular] + glutamate [cytosol] → cystine [cytosol] + glutamate [extracellular]. HMR_4931, encoded by SLC7A11 and SLC3A2. PMID 14770309, 14770310.
- glutamate [extracellular] + H+ [extracellular] + K+ [cytosol] + 3 Na+ [extracellular] → glutamate [cytosol] + H+ [cytosol] + K+ [extracellular] + 3 Na+ [cytosol]. HMR_4932, encoded by SLC1A3 or SLC1A6 or SLC1A1 or SLC1A2 or SLC1A7. PMID 14530974.
- ATP [cytosol] + glutamate [cytosol] + H2O [cytosol] → ADP [cytosol] + glutamate [extracellular] + H+ [cytosol] + Pi [cytosol]. HMR_5332, encoded by SLC17A6 or SLC17A7 or SLC17A8.
- glutamate [extracellular] + Na+ [extracellular] → glutamate [cytosol] + Na+ [cytosol]. HMR_5330, encoded by SLC1A3 or SLC1A6 or SLC1A1 or SLC1A2 or SLC1A7 or SLC6A19 or SLC25A20. PMID 10823827.
- aspartate [mitochondria] + glutamate [cytosol] + H+ [inner mitochondria] → aspartate [cytosol] + glutamate [mitochondria] + H+ [mitochondria]. HMR_3825, encoded by SLC25A13 or SLC25A12. PMID 14598172, 18406340.
- aspartate [cytosol] → aspartate [extracellular]. HMR_9737, no gene assigned.
- aspartate [extracellular] + Na+ [extracellular] → aspartate [cytosol] + Na+ [cytosol]. HMR_5328, encoded by SLC1A3 or SLC1A6 or SLC1A1 or SLC1A2 or SLC25A20. PMID 10823827.
- 3-sulfinoalanine [cytosol] + aspartate [mitochondria] ⇌ 3-sulfinoalanine [mitochondria] + aspartate [cytosol]. HMR_3863, encoded by SLC25A13 or SLC25A12.
- 3-sulfinoalanine [mitochondria] + glutamate [cytosol] + H+ [inner mitochondria] → 3-sulfinoalanine [cytosol] + glutamate [mitochondria] + H+ [mitochondria]. HMR 3864, encoded by SLC25A13 or SLC25A12.
- aspartate [extracellular] + H+ [extracellular] + K+ [cytosol] + 3 Na+ [extracellular] → aspartate [cytosol] + H+ [cytosol] + K+ [extracellular] + 3 Na+ [cytosol]. HMR_5447, encoded by SLC1A3 or SLC1A6 or SLC1A1 or SLC1A2 or SLC1A7. PMID 14530974.
- aspartate [extracellular] + Na+ [extracellular] + proline [cytosol] → aspartate [cytosol] + Na+ [cytosol] + proline [extracellular]. Aspartate Intake by System Asct-1 Transporter, encoded by SLC1A4. PMID 14502423, 11824937.
- H+ [extracellular] + proline [extracellular] → H+ [cytosol] + proline [cytosol]. HMR_6373, encoded by SLC36A1 or SLC36A4 or SLC36A3 or SLC36A2. PMID 12748860.
- proline [cytosol] + H+ [inner mitochondria] → H+ [mitochondria] + proline [mitochondria]. HMR_5125, no gene assigned. PMID 11004451.
- proline [mitochondria] + H+ [inner mitochondria] → H+ [mitochondria] + proline [cytosol]. HMR_5126, no gene assigned.
- H+ [lysosome] + proline [lysosome] ⇌ H+ [cytosol] + proline [cytosol]. Transport of L-Proline   via Proton Symport, Reversible, Lysosomal (EC 1.14.11.2), encoded by SLC36A1. PMID 11390972, 11959859.
- proline [cytosol] → proline [mitochondria]. Transport of L-Proline, Mitochondrial (EC 1.5.99.8), no gene assigned.
- glutamate [extracellular] + Na+ [extracellular] + proline [cytosol] → glutamate [cytosol] + Na+ [cytosol] + proline [extracellular]. Glutamate Intake by System Asct-1 Transporter, encoded by SLC1A4. PMID 14502423, 11824937.
- glutamate [cytosol] + H+ [cytosol] → glutamate [mitochondria] + H+ [mitochondria]. HMR_5122, encoded by SLC25A22 or SLC25A18. PMID 14598172, 8132483.
- glutamate [cytosol] ⇌ glutamate [endoplasmic reticulum]. HMR_8888, no gene assigned.
- glutamate [cytosol] + orotate [extracellular] ⇌ glutamate [extracellular] + orotate [cytosol]. Orotate-Glutamate Antiport (EC 3.1.1.31), encoded by SLC22A7.
- chloride [extracellular] + glutamate [extracellular] + Na+ [extracellular] → chloride [cytosol] + glutamate [cytosol] + Na+ [cytosol]. Glutamate Transport by B0At3, encoded by CLTRN and SLC6A18.
- orotate [cytosol] ⇌ orotate [extracellular]. HMR_4875, no gene assigned. PMID 7419607.
- H+ [extracellular] + orotate [extracellular] → H+ [cytosol] + orotate [cytosol]. Orotate Transporter, no gene assigned. PMID 21749716.
- 2 Na+ [extracellular] + proline [extracellular] → 2 Na+ [cytosol] + proline [cytosol]. HMR_8938, encoded by SLC6A7.
- chloride [extracellular] + Na+ [extracellular] + proline [extracellular] → chloride [cytosol] + Na+ [cytosol] + proline [cytosol]. HMR 9617, encoded by SLC6A7.
- chloride [extracellular] + 2 Na+ [extracellular] + proline [extracellular] → chloride [cytosol] + 2 Na+ [cytosol] + proline [cytosol]. Transport of L-Proline by the Apical Imino Amino Acid Transporters, encoded by CLTRN and SLC6A20. PMID 19657969, 15632147, 18195088, 18400692.
- Na+ [extracellular] + threonine [extracellular] + valine [cytosol] → Na+ [cytosol] + threonine [cytosol] + valine [extracellular]. HMR_5794, encoded by SLC7A6. PMID 14770309, 14770310.
- Na+ [extracellular] + threonine [cytosol] + valine [extracellular] → Na+ [cytosol] + threonine [extracellular] + valine [cytosol]. HMR_5779, encoded by SLC7A6. PMID 14770309, 14770310.
- chloride [extracellular] + 2 Na+ [extracellular] + threonine [extracellular] → chloride [cytosol] + 2 Na+ [cytosol] + threonine [cytosol]. Transport of L-Threonine by Atb0 Transporter, encoded by SLC6A14. PMID 18195088.
- ornithine [extracellular] + threonine [cytosol] → ornithine [cytosol] + threonine [extracellular]. HMR_5952, encoded by SLC7A9 and SLC7A6 and SLC3A1. PMID 14770309, 14770310.
- threonine [cytosol] → threonine [mitochondria]. HMR_5117, no gene assigned. PMID 911815, 12930836, 16288981.
- valine [cytosol] ⇌ valine [extracellular]. HMR_5089, encoded by (SLC7A8 and SLC3A2) or SLC7A2 or SLC7A5 or SLC36A1 or SLC7A1 or SLC43A1 or SLC7A7 or SLC7A3 or SLC43A2. PMID 12930836, 16288981, 911815, 10049700, 10574970, 11389679, 11557028, 11564694, 12824232, 14574404.
- Na+ [extracellular] + valine [extracellular] → Na+ [cytosol] + valine [cytosol]. HMR_5314, encoded by SLC6A15 or SLC6A19 or SLC6A14. PMID 12930836, 17322374.
- tryptophan [cytosol] + valine [extracellular] ⇌ tryptophan [extracellular] + valine [cytosol]. HMR_5529, encoded by SLC7A5 or ABCA1. PMID 14770309, 14770310.
- tryptophan [cytosol] ⇌ tryptophan [extracellular]. HMR_5080, encoded by (SLC7A8 and SLC3A2) or SLC7A2 or SLC7A5 or SLC16A10 or SLC36A1 or SLC7A1 or SLC43A1 or SLC7A7 or SLC7A3 or SLC43A2. PMID 12930836, 16288981, 911815, 10049700, 10574970, 11389679, 11557028, 11564694, 12824232, 14574404.
- Na+ [extracellular] + tryptophan [extracellular] → Na+ [cytosol] + tryptophan [cytosol]. HMR_5317, encoded by SLC6A19 or SLC6A14.
- tryptophan [cytosol] + tyrosine [extracellular] ⇌ tryptophan [extracellular] + tyrosine [cytosol]. HMR_5524, encoded by SLC7A5. PMID 14770309, 14770310.
- Na+ [extracellular] + tryptophan [extracellular] + tyrosine [cytosol] → Na+ [cytosol] + tryptophan [cytosol] + tyrosine [extracellular]. HMR_5668, encoded by SLC7A6 or SLC7A5. PMID 14770309, 14770310.
- Na+ [extracellular] + tryptophan [cytosol] + tyrosine [extracellular] → Na+ [cytosol] + tryptophan [extracellular] + tyrosine [cytosol]. HMR_5697, encoded by SLC7A6. PMID 14770309, 14770310.
- Na+ [extracellular] + tryptophan [extracellular] + valine [cytosol] → Na+ [cytosol] + tryptophan [cytosol] + valine [extracellular]. HMR_5673, encoded by SLC7A6 or SLC7A5. PMID 14770309, 14770310.
- Na+ [extracellular] + tryptophan [cytosol] + valine [extracellular] → Na+ [cytosol] + tryptophan [extracellular] + valine [cytosol]. HMR_5772, encoded by SLC7A6. PMID 14770309, 14770310.
- chloride [extracellular] + 2 Na+ [extracellular] + tryptophan [extracellular] → chloride [cytosol] + 2 Na+ [cytosol] + tryptophan [cytosol]. Transport of L-Tryptophan by Atb0 Transporter, encoded by SLC6A14. PMID 18195088.
- tryptophan [cytosol] + 3-hydroxy-L-kynurenine [extracellular] ⇌ 3-hydroxy-L-kynurenine [cytosol] + tryptophan [extracellular]. Transport of 3-Hydroxy-L-Kynurenine, encoded by SLC7A5.
- chloride [extracellular] + Na+ [extracellular] + tryptophan [extracellular] → chloride [cytosol] + Na+ [cytosol] + tryptophan [cytosol]. Tyrptophan Transport by B0At3, encoded by CLTRN and SLC6A18.
- tyrosine [cytosol] + valine [extracellular] ⇌ tyrosine [extracellular] + valine [cytosol]. HMR_5546, encoded by SLC7A5. PMID 14770309, 14770310.
- tyrosine [cytosol] ⇌ tyrosine [extracellular]. HMR_5074, encoded by (SLC7A8 and SLC3A2) or SLC7A2 or SLC7A5 or SLC16A10 or SLC36A1 or SLC7A1 or SLC43A1 or SLC7A7 or SLC7A3 or SLC43A2. PMID 12930836, 16288981, 911815, 10049700, 10574970, 11389679, 11557028, 11564694, 12824232, 14574404.
- Na+ [extracellular] + tyrosine [extracellular] → Na+ [cytosol] + tyrosine [cytosol]. HMR_5318, encoded by SLC6A19 or SLC6A14.
- Na+ [extracellular] + tyrosine [cytosol] + valine [extracellular] → Na+ [cytosol] + tyrosine [extracellular] + valine [cytosol]. HMR_5774, encoded by SLC7A6. PMID 14770309, 14770310.
- Na+ [extracellular] + tyrosine [extracellular] + valine [cytosol] → Na+ [cytosol] + tyrosine [cytosol] + valine [extracellular]. HMR_5703, encoded by SLC7A6. PMID 14770309, 14770310.
- tyrosine [cytosol] + H+ [inner mitochondria] → H+ [mitochondria] + tyrosine [mitochondria]. HMR_5099, no gene assigned. PMID 12930836, 16288981, 911815, 10049700, 10574970, 11389679, 11557028, 11564694, 12824232, 14574404.
- tyrosine [cytosol] → tyrosine [mitochondria]. Vesicular Transport, no gene assigned. PMID 10049700, 10574970, 11389679, 11557028, 11564694, 12824232, 12930836, 14574404, 16288981, 911815.
- chloride [extracellular] + 2 Na+ [extracellular] + valine [extracellular] → chloride [cytosol] + 2 Na+ [cytosol] + valine [cytosol]. HMR_9598, encoded by SLC6A9 or SLC6A14.
- ornithine [extracellular] + valine [cytosol] → ornithine [cytosol] + valine [extracellular]. HMR_5951, encoded by SLC7A9 and SLC7A6 and SLC3A1. PMID 14770309, 14770310.
- chloride [extracellular] + Na+ [extracellular] + valine [extracellular] → chloride [cytosol] + Na+ [cytosol] + valine [cytosol]. Valine Transport by B0At3, encoded by CLTRN and SLC6A18.
- valine [cytosol] + H+ [inner mitochondria] → H+ [mitochondria] + valine [mitochondria]. HMR_5118, no gene assigned.
- valine [cytosol] ⇌ valine [mitochondria]. Valine Reversible Mitochondrial Transport, no gene assigned. PMID 11004451.
- chloride [extracellular] + 2 Na+ [extracellular] + tyrosine [extracellular] → chloride [cytosol] + 2 Na+ [cytosol] + tyrosine [cytosol]. Transport of L-Tyrosine by Atb0 Transporter, encoded by SLC6A14. PMID 18195088.
- chloride [extracellular] + Na+ [extracellular] + tyrosine [extracellular] → chloride [cytosol] + Na+ [cytosol] + tyrosine [cytosol]. Tyrosine Transport by B0At3, encoded by CLTRN and SLC6A18.
- chloride [extracellular] + methionine [extracellular] + 2 Na+ [extracellular] → chloride [cytosol] + methionine [cytosol] + 2 Na+ [cytosol]. HMR_9597, encoded by SLC6A9 or SLC6A14.
- chloride [extracellular] + methionine [extracellular] + Na+ [extracellular] → chloride [cytosol] + methionine [cytosol] + Na+ [cytosol]. Methionine Transport by B0At3, encoded by CLTRN and SLC6A18.
- chloride [extracellular] + 2 Na+ [extracellular] + phenylalanine [extracellular] → chloride [cytosol] + 2 Na+ [cytosol] + phenylalanine [cytosol]. Transport of L-Phenylalanine by Atb0 Transporter, encoded by SLC6A14. PMID 18195088.
- phenylalanine [cytosol] + H+ [inner mitochondria] → H+ [mitochondria] + phenylalanine [mitochondria]. HMR_5115, no gene assigned.
- phenylalanine [mitochondria] + H+ [inner mitochondria] → H+ [mitochondria] + phenylalanine [cytosol]. HMR_5116, no gene assigned.
- phenylalanine [cytosol] + 3-Methylhistidine [extracellular] ⇌ phenylalanine [extracellular] + 3-Methylhistidine [cytosol]. Transport of Methyl-Histidine by System L Transport (Lat2) (EC 3.1.1.4), no gene assigned. PMID 2506342.
- Na+ [cytosol] + 3-Methylhistidine [cytosol] ⇌ Na+ [extracellular] + 3-Methylhistidine [extracellular]. Transport of Methyl-Histidine by System N Transport (EC 3.1.1.4), no gene assigned. PMID 2506342.
- leucine [cytosol] + 3-Methylhistidine [extracellular] ⇌ leucine [extracellular] + 3-Methylhistidine [cytosol]. Transport of Methyl-Histidine by System L Transport (Lat1) (EC 3.1.1.4), no gene assigned. PMID 2506342.
- chloride [extracellular] + leucine [extracellular] + Na+ [extracellular] → chloride [cytosol] + leucine [cytosol] + Na+ [cytosol]. Leucine Transport by B0At3, encoded by CLTRN and SLC6A18.
- H2O + Leucylleucine ⇌ 2 leucine in the cytosol. Hydrolysis of Leucylleucine (EC 3.4.13), encoded by LAP3. PMID 1908238, 1931152.
- leucine [cytosol] + 3-O-methyldopa [extracellular] ⇌ 3-O-methyldopa [cytosol] + leucine [extracellular]. Transport of 3-O-Methyldopa, no gene assigned. PMID 2095572.
- 3-O-methyldopa [cytosol] → 3-O-methyldopa [mitochondria]. Transport of 3-Methoxy-Tyrosine into Mitochondrial, no gene assigned.
- arginine [cytosol] + H+ [extracellular] + phenylalanine [extracellular] → arginine [extracellular] + H+ [cytosol] + phenylalanine [cytosol]. Transport of Phenylalanine by Y+Lat1 Or Y+Lat2 with Symport of H, encoded by (SLC7A6 and SLC3A2) or (SLC7A7 and SLC3A2). PMID 11546643, 18195088.
- chloride [extracellular] + Na+ [extracellular] + phenylalanine [extracellular] → chloride [cytosol] + Na+ [cytosol] + phenylalanine [cytosol]. Phenylalanine Transport by B0At3, encoded by CLTRN and SLC6A18.
- H+ [cytosol] + lysine [mitochondria] → H+ [mitochondria] + lysine [cytosol]. HMR_6321, encoded by SLC25A15 or SLC25A2. PMID 14598172, 8132483.
- lysine [extracellular] + Na+ [extracellular] → lysine [cytosol] + Na+ [cytosol]. HMR_8917, encoded by SLC22A5 or SLC6A14.
- chloride [extracellular] + lysine [extracellular] + 2 Na+ [extracellular] → chloride [cytosol] + lysine [cytosol] + 2 Na+ [cytosol]. HMR_9596, encoded by SLC6A9 or SLC6A14.
- histidine [cytosol] + H+ [inner mitochondria] → H+ [mitochondria] + histidine [mitochondria]. HMR_6325, encoded by SLC25A2.
- histidine [mitochondria] + H+ [inner mitochondria] → H+ [mitochondria] + histidine [cytosol]. HMR_6326, encoded by SLC25A2. PMID 14598172, 8132483.
- H+ [cytosol] + histidine [extracellular] + Na+ [extracellular] → H+ [extracellular] + histidine [cytosol] + Na+ [cytosol]. HMR_6384, encoded by SLC38A5 or SLC38A2 or SLC6A14. PMID 12845534.
- chloride [extracellular] + histidine [extracellular] + 2 Na+ [extracellular] → chloride [cytosol] + histidine [cytosol] + 2 Na+ [cytosol]. HMR 9593, encoded by SLC6A9 or SLC6A14.
- homoserine [extracellular] + Na+ [extracellular] → homoserine [cytosol] + Na+ [cytosol]. HMR_6379, encoded by SLC7A2 or SLC7A1 or SLC7A3. PMID 12845534, 10823827, 11452978, 15632147.
- homoserine [mitochondria] ⇌ homoserine [cytosol]. Transport of L-Homoserine, Mitochondrial, no gene assigned.
- H+ [cytosol] + homoserine [extracellular] + Na+ [extracellular] → H+ [extracellular] + homoserine [cytosol] + Na+ [cytosol]. HMR_6383, encoded by SLC7A2 or SLC7A1 or SLC7A3. PMID 12845534.
- sarcosine [cytosol] ⇌ sarcosine [extracellular]. HMR_4982, no gene assigned. PMID 11004451, 4684694, 5096515, 7388024.
- sarcosine [cytosol] ⇌ sarcosine [mitochondria]. HMR_8731, no gene assigned.
- sarcosine [cytosol] ⇌ sarcosine [peroxisome]. HMR_3850, no gene assigned.
- chloride [extracellular] + glycine [extracellular] + Na+ [extracellular] → chloride [cytosol] + glycine [cytosol] + Na+ [cytosol]. HMR_9616, encoded by SLC6A5 or SLC6A9.
- chloride [extracellular] + glutamine [extracellular] + 2 Na+ [extracellular] → chloride [cytosol] + glutamine [cytosol] + 2 Na+ [cytosol]. Transport of L-Glutamine by Atb0 Transporter, encoded by SLC6A14. PMID 18195088.
- chloride [extracellular] + glutamine [extracellular] + Na+ [extracellular] → chloride [cytosol] + glutamine [cytosol] + Na+ [cytosol]. Glutamine Transport by B0At3, encoded by CLTRN and SLC6A18.
- putrescine [extracellular] ⇌ putrescine [cytosol]. Diffusion of Putriscine into the Endothelial Cells, no gene assigned. PMID 9505881, 11564949.
- putrescine [cytosol] ⇌ putrescine [mitochondria]. HMR_4959, no gene assigned. PMID 1526979.
- alanine [extracellular] + Na+ [extracellular] + trans-4-hydroxy-L-proline [cytosol] → alanine [cytosol] + Na+ [cytosol] + trans-4-hydroxy-L-proline [extracellular]. Transport of Hydroxy-Proline, encoded by SLC1A4. PMID 14502423, 17475673.
- chloride [extracellular] + 2 Na+ [extracellular] + trans-4-hydroxy-L-proline [extracellular] → chloride [cytosol] + 2 Na+ [cytosol] + trans-4-hydroxy-L-proline [cytosol]. Transport of L-Oh-Proline by the Apical Imino Amino Acid Transporters in Kidney And Intestine, encoded by CLTRN and SLC6A20. PMID 19657969, 15632147, 18195088, 18400692, 19184091.
- trans-4-hydroxy-L-proline [extracellular] ⇌ trans-4-hydroxy-L-proline [mitochondria]. Transport of Trans-4-Hydroxy-L-Proline, no gene assigned.
- alanine [extracellular] + chloride [extracellular] + Na+ [extracellular] → alanine [cytosol] + chloride [cytosol] + Na+ [cytosol]. Alanine Transport by B0At3, encoded by CLTRN and SLC6A18.
- beta-alanine [extracellular] + chloride [extracellular] + 2 Na+ [extracellular] → beta-alanine [cytosol] + chloride [cytosol] + 2 Na+ [cytosol]. HMR_9601, encoded by SLC6A6 or SLC6A9 or SLC6A14.
- ATP [cytosol] + 3 beta-alanine [cytosol] + H2O [cytosol] → ADP [cytosol] + 3 beta-alanine [extracellular] + H+ [cytosol] + Pi [cytosol]. HMR_7736, encoded by SLC32A1.
- beta-alanine [extracellular] → beta-alanine [cytosol]. HMR_4952, no gene assigned. PMID 10721894, 11787643, 12269802, 12504794, 16955229, 17401668, 18599538, 3132542, 487087, 551321, 6418146, 7731061, 8010975, 8382624, 8654117, 8899554, 911815, 917262.
- beta-alanine [cytosol] ⇌ beta-alanine [mitochondria]. HMR_4953, no gene assigned. PMID 10721894, 11787643, 12269802, 12504794, 16955229, 17401668, 18599538, 3132542, 487087, 551321, 6418146, 7731061, 8010975, 8382624, 8654117, 8899554, 911815, 917262.
- ATP [cytosol] + beta-alanine [cytosol] + H2O [cytosol] → ADP [cytosol] + beta-alanine [extracellular] + H+ [cytosol] + Pi [cytosol]. B-Alanine Secretion via Secretory Vesicle (ATP Driven) (EC 2.3.1.65), encoded by SLC32A1. PMID 12750892, 15383652.
- beta-alanine [extracellular] + 2 chloride [extracellular] + 3 Na+ [extracellular] → beta-alanine [cytosol] + 2 chloride [cytosol] + 3 Na+ [cytosol]. HMR 9602, encoded by SLC6A12.
- beta-alanine [extracellular] + H+ [extracellular] → beta-alanine [cytosol] + H+ [cytosol]. Transport of Beta Alanine by Pat1 in Renal And Intestinal Cells, encoded by SLC36A1. PMID 17123464, 18400692, 15345686, 18195088.
- betaine [extracellular] + 2 chloride [extracellular] + 3 Na+ [extracellular] → betaine [cytosol] + 2 chloride [cytosol] + 3 Na+ [cytosol]. HMR 9603, encoded by SLC6A12.
- 4-aminobutyrate [extracellular] + chloride [extracellular] + 2 Na+ [extracellular] → 4-aminobutyrate [cytosol] + chloride [cytosol] + 2 Na+ [cytosol]. HMR 9613, encoded by SLC6A13 or SLC6A11 or SLC6A1.
- chloride [extracellular] + choline [extracellular] + Na+ [extracellular] → chloride [cytosol] + choline [cytosol] + Na+ [cytosol]. HMR 9620, encoded by SLC5A7.
- choline [cytosol] ⇌ choline [extracellular]. HMR_4954, encoded by SLC44A1 or SLC22A2 or SLC44A2 or SLC44A5 or SLC44A3 or SLC22A1 or SLC22A5 or SLC44A4. PMID 16636297, 18632827, 8707261.
- choline [extracellular] + Na+ [extracellular] → choline [cytosol] + Na+ [cytosol]. HMR_7734, encoded by SLC5A7.
- choline [cytosol] ⇌ choline [mitochondria]. HMR_8657, no gene assigned.
- choline [cytosol] ⇌ choline [nucleus]. HMR_8361, no gene assigned.
- choline [cytosol] ⇌ choline [Golgi apparatus]. HMR_8524, no gene assigned.
- choline [cytosol] ⇌ choline [endoplasmic reticulum]. HMR_8526, no gene assigned.
- 2 chloride [extracellular] + H2O [cytosol] → 2 chloride [cytosol] + H2O [extracellular]. Chloride Transport via Hydroxide Antiport (2:1) (EC 2.7.3.2), encoded by SLC26A6. PMID 12759755.
- chloride [extracellular] + Na+ [extracellular] + taurine [extracellular] → chloride [cytosol] + Na+ [cytosol] + taurine [cytosol]. Neurotransmitter:Sodium Symporter (Nss) Tcdb:2.A.22.3.3 (EC 2.3.1.86), encoded by SLC6A6. PMID 12719981.
- taurine [cytosol] ⇌ taurine [peroxisome]. HMR_4986, encoded by SLC6A6.
- Na+ [cytosol] + taurine [cytosol] ⇌ Na+ [peroxisome] + taurine [peroxisome]. HMR_5452, encoded by SLC6A6.
- taurine [cytosol] → taurine [extracellular]. Secretion of Taurine, no gene assigned. PMID 14992263.
- 2 Na+ [extracellular] + taurine [extracellular] → 2 Na+ [cytosol] + taurine [cytosol]. HMR_5451, encoded by SLC6A6.
- H+ [extracellular] + taurine [extracellular] → H+ [cytosol] + taurine [cytosol]. Transport of Taurine by Pat1, encoded by SLC36A1. PMID 19074966, 18195088, 18400692, 15345686, 17123464.
- chloride [extracellular] + 2 Na+ [extracellular] + guanidinoacetate [extracellular] → chloride [cytosol] + guanidinoacetate [cytosol] + 2 Na+ [cytosol]. Transport of Guanidinoacetic Acid, no gene assigned.
- guanidinoacetate [extracellular] ⇌ guanidinoacetate [cytosol]. Transport of Guanidinoacetic Acid, no gene assigned.
- L-cysteate [cytosol] → L-cysteate [mitochondria]. Transport of L-Cysteate, Diffusion, no gene assigned.
- malonate [cytosol] ⇌ malonate [extracellular]. HMR 7903, no gene assigned.
- L-carnitine [cytosol] + linoleic-carnitine [peroxisome] → L-carnitine [peroxisome] + linoleic-carnitine [cytosol]. Facilitated Diffusion, no gene assigned. PMID 14598172, 1735445, 18406340, 1988962, 2351134, 2355017, 6361812, 7892212, 8132483.
- linoleic-carnitine [cytosol] + Na+ [cytosol] ⇌ Na+ [extracellular] + linoleic-carnitine [extracellular]. Transport of Linoleyl Carnitine, Sodium Symport (EC 3.1.1.4), no gene assigned.
- linoleic-carnitine [cytosol] ⇌ linoleic-carnitine [extracellular]. Transport of Linoleyl Carnitine, Diffusion, no gene assigned.
- linoleic-carnitine [extracellular] ⇌ linoleic-carnitine [cytosol]. Transport of Linoleyl Carnitine, no gene assigned.
- L-carnitine [cytosol] + arachidonyl-carnitine [peroxisome] → arachidonyl-carnitine [cytosol] + L-carnitine [peroxisome]. Facilitated Diffusion, no gene assigned. PMID 14598172, 1735445, 18406340, 1988962, 2351134, 2355017, 6361812, 7892212, 8132483.
- L-carnitine [endoplasmic reticulum] + oleate [cytosol] ⇌ L-carnitine [cytosol] + oleate [endoplasmic reticulum]. Utilized Transport, no gene assigned. PMID 17466261.
- L-carnitine [endoplasmic reticulum] + stearidonic acid [cytosol] ⇌ L-carnitine [cytosol] + stearidonic acid [endoplasmic reticulum]. Utilized Transport, no gene assigned. PMID 17466261.
- L-carnitine [endoplasmic reticulum] + linoleate [cytosol] ⇌ L-carnitine [cytosol] + linoleate [endoplasmic reticulum]. Utilized Transport, no gene assigned. PMID 17466261.
- gamma-linolenate [endoplasmic reticulum] + L-carnitine [cytosol] → gamma-linolenate [cytosol] + L-carnitine [endoplasmic reticulum]. Utilized Transport, no gene assigned. PMID 17466261.
- ATP [cytosol] + gamma-linolenate [cytosol] + H2O [cytosol] → ADP [cytosol] + gamma-linolenate [extracellular] + H+ [cytosol] + Pi [cytosol]. HMR_0403, encoded by ABCA1. PMID 16858612.
- gamma-linolenate [extracellular] → gamma-linolenate [cytosol]. HMR_0400, encoded by SLC27A6 or FABP3 or SLC27A1 or CD36 or SLC27A3 or FABP2 or FABP1 or FABP7 or FABP5 or SLC27A4 or FABP6 or FABP4 or FABP12 or FABP9. PMID 12883891, 12856180, 11023036, 1554704, 18021224, 4553030, 793184, 8725559, 8781017, 12739169.
- L-carnitine [endoplasmic reticulum] + palmitolate [cytosol] ⇌ L-carnitine [cytosol] + palmitolate [endoplasmic reticulum]. Utilized Transport, no gene assigned. PMID 17466261.
- L-carnitine [cytosol] + linolenate [endoplasmic reticulum] → L-carnitine [endoplasmic reticulum] + linolenate [cytosol]. Utilized Transport, no gene assigned. PMID 17466261.
- ATP [cytosol] + H2O [cytosol] + linolenate [cytosol] → ADP [cytosol] + H+ [cytosol] + linolenate [extracellular] + Pi [cytosol]. HMR_0351, encoded by ABCA1. PMID 16858612.
- linolenate [extracellular] → linolenate [cytosol]. HMR_0348, encoded by SLC27A6 or FABP3 or SLC27A1 or CD36 or SLC27A3 or FABP2 or FABP1 or FABP7 or FABP5 or SLC27A4 or FABP6 or FABP4 or FABP12 or FABP9. PMID 12883891, 12856180, 11023036, 1554704, 18021224, 4553030, 793184, 8725559, 8781017, 12739169.
- dihomo-gamma-linolenate [endoplasmic reticulum] + L-carnitine [cytosol] → dihomo-gamma-linolenate [cytosol] + L-carnitine [endoplasmic reticulum]. Utilized Transport, no gene assigned. PMID 17466261.
- ATP [cytosol] + dihomo-gamma-linolenate [cytosol] + H2O [cytosol] → ADP [cytosol] + dihomo-gamma-linolenate [extracellular] + H+ [cytosol] + Pi [cytosol]. HMR_0407, encoded by ABCA1. PMID 16858612.
- dihomo-gamma-linolenate [extracellular] → dihomo-gamma-linolenate [cytosol]. HMR_0404, encoded by SLC27A6 or FABP3 or SLC27A1 or CD36 or SLC27A3 or FABP2 or FABP1 or FABP7 or FABP5 or SLC27A4 or FABP6 or FABP4 or FABP12 or FABP9. PMID 12856180, 12883891, 11023036, 1554704, 18021224, 4553030, 793184, 8725559, 8781017, 12739169.
- L-carnitine [extracellular] + palmitolate [cytosol] ⇌ L-carnitine [cytosol] + palmitolate [extracellular]. Transport of Hexadecenoate (N-C16:1) via Carnitine Antiport (EC 2.7.8.27), no gene assigned. PMID 22041191.
- palmitolate [extracellular] → palmitolate [cytosol]. HMR_0225, encoded by SLC27A6 or FABP3 or SLC27A1 or CD36 or SLC27A3 or FABP2 or FABP1 or FABP7 or FABP5 or SLC27A4 or FABP6 or FABP4 or FABP12 or FABP9. PMID 12856180, 12883891, 11023036, 1554704, 18021224, 4553030, 793184, 8725559, 8781017, 12739169.
- ATP [cytosol] + H2O [cytosol] + palmitolate [cytosol] → ADP [cytosol] + H+ [cytosol] + palmitolate [extracellular] + Pi [cytosol]. HMR_0231, encoded by ABCA1. PMID 16858612.
- 2 oleate [cytosol] ⇌ 2 oleate [endoplasmic reticulum]. Transport of Octadecenoyl Coeznyme A into the Enterocytes, encoded by FABP1. PMID 9555061, 9054409, 9082452.
- palmitate [endoplasmic reticulum] → palmitate [cytosol]. Palmitate Er Export, no gene assigned.
- ATP [cytosol] + H2O [cytosol] + palmitate [cytosol] → ADP [cytosol] + H+ [cytosol] + palmitate [extracellular] + Pi [cytosol]. HMR_0224, encoded by ABCA1. PMID 16858612.
- palmitate [extracellular] → palmitate [cytosol]. HMR_0216, encoded by SLC27A6 or FABP3 or SLC27A1 or CD36 or SLC27A3 or FABP2 or FABP1 or FABP7 or FABP5 or SLC27A4 or FABP6 or FABP4 or FABP12 or FABP9. PMID 12883891, 12856180, 11023036, 1554704, 18021224, 4553030, 793184, 8725559, 8781017, 12739169.
- ATP [cytosol] + H2O [cytosol] + palmitate [cytosol] → ADP [cytosol] + H+ [cytosol] + palmitate [peroxisome] + Pi [cytosol]. ATP-Binding Cassette (ABC) Tcdb:3.A.1.203.3, encoded by ABCD1. PMID 18619829.
- palmitate [peroxisome] → palmitate [cytosol]. HMR_9678, no gene assigned.
- Na+ [extracellular] + palmitate [extracellular] → Na+ [cytosol] + palmitate [cytosol]. HMR_8939 (EC 6.2.1.-), encoded by SLC27A6 or SLC27A1 or SLC27A3 or SLC27A4.
- ATP [cytosol] + CoA [cytosol] + palmitate [extracellular] → AMP [cytosol] + palmitoyl-CoA [cytosol] + PPi [cytosol]. Transport of Hexadecanoate (EC 6.2.1.3), encoded by SLC27A4. PMID 10518211, 20086080, 12856180.
- ATP [cytosol] + H2O [cytosol] + palmitoyl-CoA [cytosol] → ADP [cytosol] + H+ [cytosol] + palmitoyl-CoA [peroxisome] + Pi [cytosol]. HMR_3011, encoded by IDH3G or PDZD4 or ABCD1 or SLC6A8 or PNCK or DUSP9 or SSR4 or SRPK3 or BCAP31 or PLXNB3 or L1CAM. PMID 18619829.
- palmitoyl-CoA [cytosol] ⇌ palmitoyl-CoA [peroxisome]. Fatty Acid Intracellular Transport, no gene assigned.
- 2 palmitoyl-CoA [cytosol] ⇌ 2 palmitoyl-CoA [endoplasmic reticulum]. Transport of Palmitoyl Coenzyme A, encoded by FABP1. PMID 9555061, 9054409, 9082452.
- arachidonate [cytosol] + ATP [cytosol] + H2O [cytosol] → ADP [cytosol] + arachidonate [peroxisome] + H+ [cytosol] + Pi [cytosol]. ATP-Binding Cassette (ABC) Tcdb:3.A.1.203.3, encoded by ABCD1. PMID 18619829.
- arachidonate [extracellular] + Na+ [extracellular] → arachidonate [cytosol] + Na+ [cytosol]. HMR_8943 (EC 6.2.1.-), encoded by SLC27A6 or SLC27A1 or SLC27A3 or SLC27A4.
- arachidonate [extracellular] + ATP [cytosol] + CoA [cytosol] → AMP [cytosol] + arachidonyl-CoA [cytosol] + PPi [cytosol]. Arachidonate (N-C18:1) Transport by FATP, encoded by SLC27A1 or SLC27A4.
- arachidonyl-CoA [cytosol] + ATP [cytosol] + H2O [cytosol] → ADP [cytosol] + arachidonyl-CoA [peroxisome] + H+ [cytosol] + Pi [cytosol]. HMR_3014, encoded by IDH3G or PDZD4 or ABCD1 or SLC6A8 or PNCK or DUSP9 or SSR4 or SRPK3 or BCAP31 or PLXNB3 or L1CAM. PMID 18619829.
- arachidonyl-CoA [cytosol] ⇌ arachidonyl-CoA [peroxisome]. Fatty Acid Intracellular Transport (EC 2.3.1.21), no gene assigned.
- cholate [extracellular] + 2 Na+ [extracellular] → cholate [cytosol] + 2 Na+ [cytosol]. HMR_8660, encoded by SLC10A1 or SLC10A2.
- cholate [mitochondria] → cholate [cytosol]. Cholate Coenzyme A Ligase (EC 6.2.1.7), encoded by SLC27A5 or SLC27A2. PMID 12543708.
- 5beta-cholestane-3alpha,7alpha-diol [cytosol] ⇌ 5beta-cholestane-3alpha,7alpha-diol [mitochondria]. HMR_1679, no gene assigned. PMID 12543708.
- 3alpha,7alpha-dihydroxy-5beta-cholestanate [cytosol] ⇌ 3alpha,7alpha-dihydroxy-5beta-cholestanate [mitochondria]. HMR_1694 (EC 2.3.1.176, 2.3.1.16), encoded by ACAA1 or HADHB or MYO5B or ACAA2. PMID 12543708.
- 3alpha,7alpha-dihydroxy-5beta-cholestanate [mitochondria] ⇌ 3alpha,7alpha-dihydroxy-5beta-cholestanate [peroxisome]. Lipid, Flip-Flop Intracellular Transport (EC 4.1.1.34), no gene assigned. PMID 12840657.
- 3alpha,7alpha-dihydroxy-5beta-cholestanate [cytosol] ⇌ 3alpha,7alpha-dihydroxy-5beta-cholestanate [endoplasmic reticulum]. HMR_1695, no gene assigned. PMID 12543708.
- 3alpha,7alpha-dihydroxy-5beta-cholestanate [cytosol] + ATP [cytosol] + H2O [cytosol] → 3alpha,7alpha-dihydroxy-5beta-cholestanate [peroxisome] + ADP [cytosol] + H+ [cytosol] + Pi [cytosol]. HMR_1696, encoded by ABCD3. PMID 17173541.

Subsystem: Transport reactions